bin13.mdl (vicru93/Community-scale-metabolic-modelling-in-AD): Fructose and mannose metabolism
Organism: an organism or community that the file does not name
3 reactions and 5 genes.
The model file names no subsystems; reactions are grouped by the subsystem or pathway that their identifiers have in BiGG, VMH, KEGG or MetaCyc, so a group may be only a fragment of its pathway.

1. D-Mannose 6-phosphate 1,6-phosphomutase, EC 5.4.2.8
   D-mannose-6-phosphate <=> D-Mannose1-phosphate  (cytosol)
   Genes: bin13.fa_assembly.RAST.CDS.3150_mRNA and bin13.fa_assembly.RAST.CDS.3150
   Rhea 11143; KEGG R01818; MetaNetX MNXR101729, MNXR138640

2. GTP:alpha-D-mannose-1-phosphate guanylyltransferase, EC 2.7.7.13
   GTP + D-Mannose1-phosphate => PPi + GDP-mannose  (cytosol)
   Genes: bin13.fa_assembly.RAST.CDS.870 and bin13.fa_assembly.RAST.CDS.466_mRNA and bin13.fa_assembly.RAST.CDS.466
   Rhea 15232; KEGG R00885; MetaNetX MNXR101375, MNXR138572

3. GDP:D-mannose-1-phosphate guanylyltransferase, EC 2.7.7.22
   GDP + D-Mannose1-phosphate => Phosphate + GDP-mannose  (cytosol)
   Genes: bin13.fa_assembly.RAST.CDS.870 and bin13.fa_assembly.RAST.CDS.466_mRNA and bin13.fa_assembly.RAST.CDS.466
   Rhea 12908; KEGG R00883; MetaNetX MNXR138573, MNXR101376